One subsystem of YL44 (AGStecher/OMM12-Resource), a genome-scale metabolic model of Akkermansia muciniphila: 7 reactions and 3 genes.

reaction | equation | compartment | EC | gene rule | PMID
L-Leucine:2-oxoglutarate aminotransferase | 2-Oxoglutarate + L-Leucine ⇌ L-Glutamate + 4MOP | cytosol | 2.6.1.42 | QQR32849_1 | -
L-Valine:2-oxoglutarate aminotransferase | 2-Oxoglutarate + L-Valine ⇌ L-Glutamate + 3-Methyl-2-oxobutanoate | cytosol | 2.6.1.42 | QQR32849_1 | -
L-Isoleucine:2-oxoglutarate aminotransferase | 2-Oxoglutarate + L-Isoleucine ⇌ L-Glutamate + 3MOP | cytosol | 2.6.1.42 | QQR32849_1 | -
(S)-3-methyl-2-oxopentanoate:NAD+ 2-oxidoreductase (CoA-methylbutanoylating) | NAD + CoA + 3MOP → CO2 + NADH + 2-Methylbutyryl-CoA | cytosol | 1.2.1.25 | QQR33044_1 | -
3-methyl-2-oxobutanoate:NAD+ oxidoreductase (CoA-mehtylpropanoylating) | NAD + CoA + 3-Methyl-2-oxobutanoate → CO2 + NADH + Isobutyryl-CoA | cytosol | 1.2.1.25 | QQR33044_1 | -
4-methyl-2-oxopentanoate:NAD+ oxidoreductase (CoA-mehtylpropanoylating) | NAD + CoA + 4MOP → CO2 + NADH + Isovaleryl-CoA | cytosol | 1.2.1.25 | QQR33044_1 | -
3-Methylcrotonoyl-CoA:carbon-dioxide ligase (ADP-forming) | ATP + H2CO3 + Dimethylacryloyl-CoA → Phosphate + H+ + ADP + 3-Methylglutaconyl-CoA | cytosol | 6.4.1.4 | QQR32353_1 | -

Subsystem: L-leucine degradation I